One subsystem of SRR9220443.asm1 (Gibbons-Lab/2021_microbiome_course_data), a genome-scale metabolic model of an organism or community that the file does not name: 8 reactions and 3 genes.
The model file names no subsystems; reactions are grouped by the subsystem or pathway that their identifiers have in BiGG, VMH, KEGG or MetaCyc, so a group may be only a fragment of its pathway.

1. HMEDS
   2-C-methyl-D-erythritol 2,4-cyclodiphosphate + 2 Reduced ferredoxin -> 2 Oxidized ferredoxin + H2O + Hmbpp c  (cytosol)
   Genes: k141_16_195

2. HMEDR
   2 H+ + Hmbpp c + NADH -> H2O + Isopentenyl diphosphate + NAD+  (cytosol)
   Genes: k141_16_108

3. DCPDPS
   Farnesyl diphosphate + 7 Isopentenyl diphosphate -> (E,E,E,E,E,E,E,Z,Z) Decaprenyl diphosphate + 7 Diphosphate  (cytosol)

4. UDPDPS2
   (E,E,E,E,E,E,E,Z,Z) Decaprenyl diphosphate + Isopentenyl diphosphate + H+ -> Diphosphate + Undecaprenyl diphosphate  (cytosol)
   Genes: k141_16_192

5. Decaprenyl synthase, EC 2.5.1.91
   Farnesyl diphosphate + 7 Isopentenyl diphosphate -> All trans Decaprenyl diphosphate + 7 Diphosphate  (cytosol)
   Genes: k141_16_192

6. Undecaprenyl-diphosphate synthase
   All trans Decaprenyl diphosphate + Isopentenyl diphosphate + H+ -> Diphosphate + Undecaprenyl diphosphate  (cytosol)
   Genes: k141_16_192

7. IPDPUDCT
   Geranylgeranyl diphosphate + 7 Isopentenyl diphosphate + H+ -> 7 Diphosphate + Undecaprenyl diphosphate  (cytosol)
   Genes: k141_16_192

8. 2C-methyl-D-erythritol 2,4 cyclodiphosphate dehydratase
   2-C-methyl-D-erythritol 2,4-cyclodiphosphate + H+ -> 1-hydroxy-2-methyl-2-(E)-butenyl 4-diphosphate + H2O  (cytosol)
   Genes: k141_16_195

Genes: k141_16_192, k141_16_108, k141_16_195

Subsystem: Polyprenyl Metabolism